One subsystem of Path2Models BMID000000142679, a genome-scale metabolic model of Desulfomonile tiedjei (strain ATCC 49306 / DSM 6799 / DCB-1): 11 reactions and 12 genes.
The model assigns no subsystems; reactions are grouped by the KEGG pathway of their KEGG reaction, so a group may be only a fragment of its pathway. Arrows are two-way because the pipeline did not curate directions.

reaction | equation | compartment | EC | gene rule | PMID
Biotinyl-5'-AMP:apo-[carboxylase] ligase (AMP-forming) | H(+) + AMP + Holo-[carboxylase] <-> biotinyl-5'-AMP + Apo-[carboxylase] | intracellular | 6.3.4.10, 6.3.4.11, 6.3.4.15, 6.3.4.9 | Desti_3683 | -
biotin:CoA ligase (AMP-forming) | H(+) + ATP + biotin <-> diphosphate(3-) + biotinyl-5'-AMP | intracellular | 6.2.1.11, 6.3.4.10, 6.3.4.11, 6.3.4.15, 6.3.4.9 | Desti_3683 | -
dethiobiotin:sulfur sulfurtransferase | 2 H(+) + dethiobiotin(1-) + 2 S-adenosyl-L-methionine + 2 e(-) + a sulfur acceptor <-> biotin + 2 5'-deoxyadenosine + 2 L-methionine zwitterion | intracellular | 2.8.1.6 | Desti_0236 or Desti_1185 or Desti_5155 | -
7,8-Diaminononanoate:carbon-dioxide cyclo-ligase | 3 H(+) + dethiobiotin(1-) + ADP + phosphate <-> 7,8-diaminononanoate cation + CO(2) + ATP | intracellular | 6.3.3.3 | Desti_4104 | -
glutaryl-[acp]-methyl-ester:malonyl-[acyl-carrier protein] C-acyltransferase (decarboxylating) | CO(2) + holo-[acyl-carrier protein] + 3-Ketopimeloyl-[acp] methyl ester <-> carboxyacetyl-[acyl-carrier protein] + Glutaryl-[acp] methyl ester | intracellular | 2.3.1.179, 2.3.1.41 | Desti_1038 | -
glutaryl-[acp]-methyl-ester:NADP+ oxidoreductase | H(+) + NADPH + Enoylglutaryl-[acp] methyl ester <-> NADP(+) + Glutaryl-[acp] methyl ester | intracellular | 1.3.1.10 | Desti_5204 | -
3-hydroxyglutaryl-[acp]-methyl-ester:NADP+ oxidoreductase | H(+) + NADPH + 3-Ketoglutaryl-[acp] methyl ester <-> NADP(+) + 3-Hydroxyglutaryl-[acp] methyl ester | intracellular | 1.1.1.100 | Desti_0759 or Desti_1036 or Desti_2825 or Desti_3101 | -
3-hydroxypimeloyl-[acp]-methyl-ester:NADP+ oxidoreductase | H(+) + NADPH + 3-Ketopimeloyl-[acp] methyl ester <-> NADP(+) + 3-Hydroxypimeloyl-[acp] methyl ester | intracellular | 1.1.1.100 | Desti_0759 or Desti_1036 or Desti_2825 or Desti_3101 | -
pimelyl-[acyl-carrier protein]-methyl-ester:NADP+ oxidoreductase | H(+) + NADPH + Enoylpimeloyl-[acp] methyl ester <-> Pimelyl-[acyl-carrier protein] methyl ester + NADP(+) | intracellular | 1.3.1.10 | Desti_5204 | -
malonyl-[acyl-carrier protein]-methyl-ester:malonyl-[acyl-carrier protein] C-acyltransferase | CO(2) + holo-[acyl-carrier protein] + 3-Ketoglutaryl-[acp] methyl ester <-> carboxyacetyl-[acyl-carrier protein] + Malonyl-[acp] methyl ester | intracellular | 2.3.1.179, 2.3.1.41 | Desti_1038 | -
S-Adenosyl-L-methionine:8-amino-7-oxononanoate aminotransferase | 8-amino-7-oxononanoic acid zwitterion + S-adenosyl-L-methionine <-> 7,8-diaminononanoate cation + S-adenosyl-4-methylthio-2-oxobutanoate | intracellular | 2.6.1.62 | Desti_3650 | -

Subsystem: Biotin metabolism